2025-01-08_Scott_draft-model-from-KBase-MSP-gapfilled (C-CoMP-STC/GEM-mit1002): Transport, Outer Membrane Porin
Organism: an organism or community that the file does not name
4 reactions and 3 genes.
The model file names no subsystems; reactions are grouped by the subsystem or pathway that their identifiers have in BiGG, VMH, KEGG or MetaCyc, so a group may be only a fragment of its pathway.

- K+ [extracellular space] <-> K+ [cytosol]. Potassium uptake (EC 1.A.1.-.-), encoded by 3234_gene and 1534_gene and 2407_gene.
- H2 [cytosol] <-> H2 [extracellular space]. hydrogen transport via diffusion (extracellular to periplasm), no gene assigned.
- Sulfite [cytosol] <-> Sulfite [extracellular space]. sulfite transport via diffusion (extracellular to periplasm), no gene assigned.
- H2S2O3 [cytosol] <-> H2S2O3 [extracellular space]. thiosulfate transport via diffusion (extracellular to periplasm), no gene assigned.